SRR9275463.asm1 (Gibbons-Lab/2021_microbiome_course_data): Nucleotides
Organism: an organism or community that the file does not name
3 reactions and 1 gene.
The model file names no subsystems; reactions are grouped by the subsystem or pathway that their identifiers have in BiGG, VMH, KEGG or MetaCyc, so a group may be only a fragment of its pathway.

1. Adenylate kinase (d form)
   DAMP + DATP <-> 2 DADP  (cytosol)
   Genes: k141_9_29

2. Adenylate kinase
   CMP + CTP <-> 2 CDP  (cytosol)
   Genes: k141_9_29

3. Adenylate kinase
   CTP + DCMP <-> CDP + DCDP  (cytosol)
   Genes: k141_9_29